Cardiolipin Biosynthesis CL(i-13:0/19:0/i-21:0/23:0) (SMP0328147, PW333836)

Organism: Mus musculus
Category: Metabolite Pathway / Metabolic
Propagated by homology from PW247387

Summary:
Cardiolipin (CL) is an important component of the inner mitochondrial membrane where it constitutes about 20% of the total lipid composition. It is essential for the optimal function of numerous enzymes that are involved in mitochondrial energy metabolism (Wikipedia). Cardiolipin biosynthesis occurs mainly in the mitochondria, but there also exists an alternative synthesis route for CDP-diacylglycerol that takes place in the endoplasmic reticulum. This second route may supplement this pathway. All membrane-localized enzymes are coloured dark green in the image. First, dihydroxyacetone phosphate (or glycerone phosphate) from glycolysis is used by the cytosolic enzyme glycerol-3-phosphate dehydrogenase [NAD(+)] to synthesize sn-glycerol 3-phosphate. Second, the mitochondrial outer membrane enzyme glycerol-3-phosphate acyltransferase esterifies an acyl-group to the sn-1 position of sn-glycerol 3-phosphate to form 1-acyl-sn-glycerol 3-phosphate (lysophosphatidic acid or LPA). Third, the enzyme 1-acyl-sn-glycerol-3-phosphate acyltransferase converts LPA into phosphatidic acid (PA or 1,2-diacyl-sn-glycerol 3-phosphate) by esterifying an acyl-group to the sn-2 position of the glycerol backbone. PA is then transferred to the inner mitochondrial membrane to continue cardiolipin synthesis. Fourth, magnesium-dependent phosphatidate cytidylyltransferase catalyzes the conversion of PA into CDP-diacylglycerol. Fifth, CDP-diacylglycerol--glycerol-3-phosphate 3-phosphatidyltransferase synthesizes phosphatidylglycerophosphate (PGP). Sixth, phosphatidylglycerophosphatase and protein-tyrosine phosphatase dephosphorylates PGP to form phosphatidylglycerol (PG). Last, cardiolipin synthase catalyzes the synthesis of cardiolipin by transferring a phosphatidyl group from a second CDP-diacylglycerol to PG. It requires a divalent metal cation cofactor.

Proteins:
Glycerol-3-phosphate dehydrogenase [NAD(+)], cytoplasmic (Gpd1, P13707); Glycerol-3-phosphate dehydrogenase [NAD(+)], cytoplasmic (Gpd1, Q5DTS5); 1-Acyl-sn-glycerol-3-phosphate acyltransferase epsilon (Agpat5, Q9D1E8); 1-acyl-sn-glycerol-3-phosphate acyltransferase epsilon (Agpat5, Q8CGN6); Phosphatidate cytidylyltransferase 2 (Cds2, Q99L43); Phosphatidate cytidylyltransferase 2 (Cds2, Q6NSU1); CDP-diacylglycerol--glycerol-3-phosphate 3-phosphatidyltransferase, mitochondrial (Pgs1, Q8BHF7); CDP-diacylglycerol--glycerol-3-phosphate 3-phosphatidyltransferase, mitochondrial (Pgs1, Q8R4R7); Phosphatidylglycerophosphatase and protein-tyrosine phosphatase 1 (Ptpmt1, Q66GT5); Phosphatidylglycerophosphatase and protein-tyrosine phosphatase 1 (Ptpmt1, Q9D622); Glycerol-3-phosphate acyltransferase; Cardiolipin synthase

Genes in the diagram:
Gpam, Crls1

Metabolites:
Coenzyme A; Cytidine monophosphate; Cytidine triphosphate; Dihydroxyacetone phosphate; Glycerol 3-phosphate; Hydrogen Ion; Isotridecanoyl-CoA; LysoPA(i-13:0/0:0); NAD; NADH; Nonadecanoyl-CoA; PG(16:0/16:0); Phosphate; Pyrophosphate; Water

Reactions among these elements:
1. Dihydroxyacetone phosphate + NADH => Glycerol 3-phosphate + NAD; enzyme: Glycerol-3-phosphate dehydrogenase [NAD(+)], cytoplasmic (Gpd1)
2. Isotridecanoyl-CoA + Glycerol 3-phosphate => Coenzyme A + LysoPA(i-13:0/0:0); enzyme: Glycerol-3-phosphate acyltransferase

References:
PMID 3027100, PMID 3755721, PMID 3015943, PMID 1721057, PMID 16682971, PMID 16141072